GCF_000154205.1_ASM15420v1_genomic (zimmmermann-kogadeeva-group/GEMsembler): coenzyme A biosynthesis II (eukaryotic)
Organism: an organism or community that the file does not name
3 reactions and 3 genes.

- H+ + (R)-4'-Phosphopantothenoyl-L-cysteine → CO2 + Phosphopantetheine in the cytosol. N-[(R)-4'-Phosphopantothenoyl]-L-cysteine carboxy-lyase (EC 4.1.1.36), encoded by NZ_DS362249.1_156979_155783.
- ATP + Phosphopantetheine ⇌ Dephospho-CoA + PPi in the cytosol. ATP:pantetheine-4'-phosphate adenylyltransferase (EC 2.7.7.3), encoded by NZ_DS362248.1_402275_402724.
- ATP + Dephospho-CoA → H+ + ADP + CoA in the cytosol. ATP:dephospho-CoA 3'-phosphotransferase (EC 2.7.1.24), encoded by NZ_DS362249.1_377197_376649.

Genes: NZ_DS362249.1_377197_376649, NZ_DS362248.1_402275_402724, NZ_DS362249.1_156979_155783